PWY-8086-GS in an organism or community that the file does not name
Subsystem of GCA_029023865.1 (dienerlab/2026_strain_course), a genome-scale metabolic model of an organism or community that the file does not name. It holds 3 reactions and 6 genes.

1. (S)-Lactate:NAD+ oxidoreductase (rxn00499_c0), EC 1.1.1.27
   NAD + L-Lactate ⇌ H+ + Pyruvate + NADH  (cytosol)
   Genes: CP118969_1_1130 or CP118969_1_1423 or CP118969_1_378 or CP118969_1_679 or CP118969_1_680
   KEGG R00703; MetaNetX MNXR101040

2. Pyruvate:carbon-dioxide ligase (ADP-forming) (rxn00250_c0), EC 6.4.1.1
   Pyruvate + ATP + H2CO3 → Phosphate + H+ + ADP + Oxaloacetate  (cytosol)
   Genes: CP118969_1_1857
   KEGG R00344; MetaNetX MNXR102391

3. 3-Mercaptolactate:NAD+ oxidoreductase (rxn02228_c0), EC 1.1.1.27
   NAD + 3-Mercaptolactate ⇌ H+ + NADH + Mercaptopyruvate  (cytosol)
   Genes: CP118969_1_1130 or CP118969_1_1423 or CP118969_1_378 or CP118969_1_679 or CP118969_1_680
   KEGG R03104; MetaNetX MNXR107949

Genes: CP118969_1_1857, CP118969_1_1130, CP118969_1_1423, CP118969_1_378, CP118969_1_679, CP118969_1_680